A KEGG organism pathway
Organism: Buchnera aphidicola Bp (Baizongia pistaciae) (Prokaryotes > Bacteria > Enterobacteria > Buchnera)
The steps and any description are KEGG's general ones. This genome's genes are matched to them by orthology.

Reactions
D-Alanine => D-Alanyl-D-alanine. ATP + 2 D-Alanine <=> ADP + Orthophosphate + D-Alanyl-D-alanine (R01150, EC 6.3.2.4). Catalysed by D-alanine-D-alanine ligase: ddlB (bbp_196).
D-Glutamate => UDP-N-acetylmuramoyl-L-alanyl-D-glutamate. ATP + UDP-N-acetylmuramoyl-L-alanine + D-Glutamate <=> ADP + Orthophosphate + UDP-N-acetylmuramoyl-L-alanyl-D-glutamate (R02783, EC 6.3.2.9). Catalysed by UDP-N-acetylmuramoylalanine--D-glutamate ligase: murD (bbp_200).
L-Glutamate <=> D-Glutamate (R00260, EC 5.1.1.3). Catalysed by glutamate racemase: murI (bbp_502).
LL-2,6-Diaminoheptanedioate <=> meso-2,6-Diaminoheptanedioate (R02735, EC 5.1.1.7). Catalysed by diaminopimelate epimerase: dapF (bbp_533).
meso-2,6-Diaminoheptanedioate => L-Lysine. meso-2,6-Diaminoheptanedioate <=> L-Lysine + CO2 (R00451, EC 4.1.1.20). Catalysed by diaminopimelate decarboxylase: lysA (bbp_388).

The pathway described above: D-Amino acid metabolism - Buchnera aphidicola Bp (Baizongia pistaciae)
KEGG pathway bab00470
Class: Metabolism > Metabolism of other amino acids
